Glycosylphosphatidylinositol (gpi)-anchor biosynthesis in Saccharomyces cerevisiae S288C
Subsystem of The Consensus Genome-Scale Metabolic Model of Yeast (hongzhonglu/digital_cell_course), a genome-scale metabolic model of Saccharomyces cerevisiae S288C. It holds 3 reactions and 4 genes.

1. GPI-anchor assembly, step 7, EC 2.4.1.-
   6-O-{2-O-[(2-aminoethyl)phosphoryl]-alpha-D-mannosyl-(1->4)-alpha-D-glucosaminyl}-O-acyl-1-phosphatidyl-1D-myo-inositol + dolichyl D-mannosyl phosphate <-> 6-O-{alpha-D-mannosyl-(1->6)-2-O-[(2-aminoethyl)phosphoryl]-alpha-D-mannosyl-(1->4)-alpha-D-glucosaminyl}-O-acyl-1-phosphatidyl-1D-myo-inositol + dolichyl phosphate  (endoplasmic reticulum)
   Genes: GPI18 [YBR004C]
   Evidence: PMID 15623507

2. GPI-anchor assembly, step 8, EC 2.4.1.-
   6-O-{alpha-D-mannosyl-(1->6)-2-O-[(2-aminoethyl)phosphoryl]-alpha-D-mannosyl-(1->4)-alpha-D-glucosaminyl}-O-acyl-1-phosphatidyl-1D-myo-inositol + dolichyl D-mannosyl phosphate <-> 6-O-{alpha-D-mannosyl-(1->2)-alpha-D-mannosyl-(1->6)-2-O-[(2-aminoethyl)phosphoryl]-alpha-D-mannosyl-(1->4)-alpha-D-glucosaminyl}-O-acyl-1-phosphatidyl-1D-myo-inositol  (endoplasmic reticulum)
   Genes: GPI10 [YGL142C]
   Evidence: PMID 11102867

3. GPI-anchor assembly, step 9, EC 2.-.-.-
   6-O-{alpha-D-mannosyl-(1->2)-alpha-D-mannosyl-(1->6)-2-O-[(2-aminoethyl)phosphoryl]-alpha-D-mannosyl-(1->4)-alpha-D-glucosaminyl}-O-acyl-1-phosphatidyl-1D-myo-inositol + phosphatidylethanolamine backbone <-> 6-[6-(2-aminoethylphosphoryl)-alpha-mannosyl-(1->6)-2-(2-aminoethylphosphoryl)-alpha-mannosyl-(1->6)-alpha-2-(2-aminoethylphosphoryl)mannosyl-(1->4)-alpha-glucosaminyl]-O-acyl-1-phosphatidyl-1D-myo-inositol + diglyceride backbone  (endoplasmic reticulum)
   Genes: GPI11 [YDR302W] or GPI13 [YLL031C]
   Evidence: PMID 10793139